Path2Models BMID000000140704: Reactions with no subsystem (part 8 of 8)
Organism: Mycobacterium sp. (strain MCS)
1002 reactions and 834 genes.

reaction | equation | compartment | EC | gene rule | PMID
MNXR61753_i | H2O + polypeptide ⇌ a peptide + tripeptide | intracellular | 3.4.14.10, 3.4.14.9 | MetaCyc_GHQ8_3357_MONOMER or MetaCyc_GHQ8_3358_MONOMER | -
MNXR63920_i | H(+) + a peptidoglycan dimer (meso-diaminopimelate containing) + Undecaprenyl diphosphate ⇌ 2 N-acetylmuramoyl-L-alanyl-D-glutamyl-meso-2,6-diaminopimelyl-D-alanyl-D-alanine-diphosphoundecaprenyl-N-acetylglucosamine | intracellular | 2.4.1.129 | MetaCyc_GHQ8_19_MONOMER or MetaCyc_GHQ8_3290_MONOMER | -
MNXR23192_i | H(+) + HSO(3)(-) ⇌ HSO(3)(-) | intracellular | - | - | -
phosphate-monoester phosphohydrolase | a primary alcohol + phosphate ⇌ phosphate monoester (0) + H2O | intracellular | 3.1.3.1, 3.1.3.2 | MetaCyc_GHQ8_1397_MONOMER or MetaCyc_GHQ8_3371_MONOMER or MetaCyc_GHQ8_4156_MONOMER | -
Glycerophosphodiester glycerophosphohydrolase | H2O + glycerol 1-phosphodiester ⇌ H(+) + sn-glycerol 3-phosphate(2-) + a primary alcohol | intracellular | 3.1.4.46 | MetaCyc_GHQ8_5099_MONOMER | -
MNXR63856_i | sn-glycerol 1-phosphate(2-) + a diacylglycerol prolipoprotein ⇌ a prolipoprotein + sn-glycerol 3-phosphate(2-) | intracellular | - | MetaCyc_GHQ8_3074_MONOMER or MetaCyc_GHQ8_4278_MONOMER | -
MNXR61799_i | a prolipoprotein + H2O ⇌ a cleaved lipoprotein signal peptide + lipoprotein | intracellular | 3.4.23.36 | MetaCyc_GHQ8_3119_MONOMER | -
RXN-13805 | hexadecanedioyl-CoA: C37H60N7O19P3S + sn-glycerol 3-phosphate(2-) ⇌ CoA + 1-C16:0-DCA-2-LPA: C19H35O9P | intracellular | - | MetaCyc_GHQ8_3652_MONOMER | -
citrate hydroxymutase | isocitrate(3-) ⇌ citrate | intracellular | 4.2.1.3 | Mmcs_2449 | -
3-isopropylmalate dehydratase | (2S)-2-isopropylmalate(2-) ⇌ (2R,3S)-3-isopropylmalate(2-) | intracellular | 4.2.1.33 | Mmcs_1921 or Mmcs_1922 or MetaCyc_GHQ8_1935_MONOMER or MetaCyc_GHQ8_1936_MONOMER | -
MNXR22956_i | a cis-2-enoyl-CoA + H2O ⇌ a (3R)-3-hydroxyacyl-CoA | intracellular | 4.2.1.17 | MetaCyc_GHQ8_181_MONOMER or MetaCyc_GHQ8_1776_MONOMER or MetaCyc_GHQ8_1777_MONOMER or MetaCyc_GHQ8_1778_MONOMER or MetaCyc_GHQ8_1780_MONOMER or MetaCyc_GHQ8_1911_MONOMER or MetaCyc_GHQ8_2682_MONOMER or MetaCyc_GHQ8_2778_MONOMER or MetaCyc_GHQ8_3236_MONOMER or MetaCyc_GHQ8_3572_MONOMER or MetaCyc_GHQ8_3800_MONOMER or MetaCyc_GHQ8_3855_MONOMER or MetaCyc_GHQ8_4445_MONOMER or MetaCyc_GHQ8_309_MONOMER or MetaCyc_GHQ8_620_MONOMER or MetaCyc_GHQ8_917_MONOMER or MetaCyc_GHQ8_985_MONOMER or MetaCyc_GHQ8_987_MONOMER or MetaCyc_GHQ8_1263_MONOMER or MetaCyc_GHQ8_1510_MONOMER or MetaCyc_GHQ8_1573_MONOMER or MetaCyc_GHQ8_1783_MONOMER or MetaCyc_GHQ8_1785_MONOMER or MetaCyc_GHQ8_1870_MONOMER or MetaCyc_GHQ8_2102_MONOMER or MetaCyc_GHQ8_2463_MONOMER or MetaCyc_GHQ8_3361_MONOMER or MetaCyc_GHQ8_3658_MONOMER or MetaCyc_GHQ8_3695_MONOMER or MetaCyc_GHQ8_3790_MONOMER or MetaCyc_GHQ8_4112_MONOMER or MetaCyc_GHQ8_4121_MONOMER or MetaCyc_GHQ8_4197_MONOMER or MetaCyc_GHQ8_4198_MONOMER or MetaCyc_GHQ8_4354_MONOMER or MetaCyc_GHQ8_4477_MONOMER or MetaCyc_GHQ8_4659_MONOMER or MetaCyc_GHQ8_4680_MONOMER or MetaCyc_GHQ8_4735_MONOMER or MetaCyc_GHQ8_5044_MONOMER | -
MNXR22911_i | H2O + a trans-2-enoyl-CoA ⇌ a (3R)-3-hydroxyacyl-CoA | intracellular | 4.2.1.119 | MetaCyc_GHQ8_181_MONOMER or MetaCyc_GHQ8_1776_MONOMER or MetaCyc_GHQ8_1777_MONOMER or MetaCyc_GHQ8_1778_MONOMER or MetaCyc_GHQ8_1780_MONOMER or MetaCyc_GHQ8_1911_MONOMER or MetaCyc_GHQ8_2682_MONOMER or MetaCyc_GHQ8_2778_MONOMER or MetaCyc_GHQ8_3236_MONOMER or MetaCyc_GHQ8_3572_MONOMER or MetaCyc_GHQ8_3800_MONOMER or MetaCyc_GHQ8_3855_MONOMER or MetaCyc_GHQ8_4445_MONOMER | -
MNXR61929_i | cyclobutadipyrimidine ⇌ DNA-Adjacent-Pyrimidines | intracellular | 4.1.99.3 | MetaCyc_GHQ8_2052_MONOMER | -
MNXR24206_i | an insertion sequence element IS30 ⇌ an insertion sequence IS30 with integrated transposon | intracellular | 2.7.7.- | MetaCyc_GHQ8_5665_MONOMER or MetaCyc_GHQ8_3208_MONOMER | -
MNXR24441_i | H(+) + a 3-oxo-C87-trans-keto-mycolate-[pks13-c-ppb] ⇌ a C87-trans-keto-mycolate-[pks13-c-ppb] | intracellular | 1.-.-.- | - | -
MNXR24440_i | H(+) + a 3-oxo-C86-cis-keto-mycolate-[pks13-c-ppb] ⇌ a C86-cis-keto-mycolate-[pks13-c-ppb] | intracellular | 1.-.-.- | - | -
MNXR24439_i | H(+) + a 3-oxo-C86-trans-methoxy-mycolate-[pks13-c-ppb] ⇌ a C86-trans-methoxy-mycolate-[pks13-c-ppb] | intracellular | 1.-.-.- | - | -
MNXR24216_i | 3-methyladenine + a DNA containing a purinic site ⇌ a DNA with alkylated adenine + H2O | intracellular | 3.2.2.20 | MetaCyc_GHQ8_4045_MONOMER | -
MNXR24438_i | H(+) + a 3-oxo-C85-cis-methoxy-mycolate-[pks13-c-ppb] ⇌ a C85-cis-methoxy-mycolate-[pks13-c-ppb] | intracellular | 1.-.-.- | - | -
MNXR24437_i | H(+) + a 3-oxo-C78-α-mycolate-[pks13-c-ppb] ⇌ a C78-α-mycolate-[pks13-c-ppb] | intracellular | 1.-.-.- | - | -
N-(6-aminohexanoyl)-6-aminohexanoate amidohydrolase | H2O + N-(6-aminohexanoyl)-6-aminohexanoic acid zwitterion ⇌ 2 6-aminohexanoic acid zwitterion | intracellular | 3.5.1.46 | MetaCyc_GHQ8_1988_MONOMER | -
MNXR63326_i | H2O + 1D-myo-inositol (2) monophosphate ⇌ myo-inositol + phosphate | intracellular | - | - | -
MNXR37344_i | H2O + myo-inositol monophosphate ⇌ myo-inositol + phosphate | intracellular | 3.1.3.25 | MetaCyc_GHQ8_2201_MONOMER or MetaCyc_GHQ8_2442_MONOMER | -
MNXR58022_i | H2O + 1D-myo-inositol 6-phosphate(2-) ⇌ myo-inositol + phosphate | intracellular | 3.1.3.25 | - | -
MNXR62244_i | myo-inositol + phosphate ⇌ 1D-myo-inositol (5)-monophosphate + H2O | intracellular | 3.1.3.25 | - | -
MNXR9193_i | a tRNA pseudouridine32 ⇌ a tRNA uridine32 | intracellular | 5.4.99.28 | MetaCyc_GHQ8_3118_MONOMER | -
MNXR9197_i | a 23S rRNA pseudouridine2457 ⇌ a 23S rRNA uridine2457 | intracellular | 5.4.99.20 | MetaCyc_GHQ8_3118_MONOMER | -
MNXR9199_i | a pseudouridine2605 in 23S rRNA ⇌ a 23S rRNA uridine2605 | intracellular | 5.4.99.22 | MetaCyc_GHQ8_2950_MONOMER or MetaCyc_GHQ8_3118_MONOMER | -
MNXR21745_i | a 23S rRNA pseudouridine955/2504/2580 ⇌ a 23S rRNA uridine955/2504/2580 | intracellular | 5.4.99.24 | MetaCyc_GHQ8_3118_MONOMER | -
MNXR9198_i | a 23S rRNA pseudouridine2604 ⇌ a uridine2604 in 23S rRNA | intracellular | 5.4.99.21 | MetaCyc_GHQ8_3118_MONOMER | -
MNXR21744_i | a 23S rRNA pseudouridine1911/1915/1917 ⇌ a 23S rRNA uridine1911/1915/1917 | intracellular | 5.4.99.23 | MetaCyc_GHQ8_3118_MONOMER | -
Formyl-L-methionyl peptide amidohydrolase | H2O + formyl-L-methionyl peptide ⇌ H(+) + formate + methionyl peptide | intracellular | 3.5.1.88 | MetaCyc_GHQ8_574_MONOMER | -
GTP 7,8-8,9-dihydrolase | H2O + GTP ⇌ H(+) + formate + 7,8-dihydroneopterin 3'-triphosphate(4-) | intracellular | 3.5.4.16 | MetaCyc_GHQ8_4821_MONOMER | -
glycinamide ribonucleotide transformylase | H(+) + N(2)-formyl-N(1)-(5-phospho-D-ribosyl)glycinamide(2-) + ADP + phosphate ⇌ ATP + formate + N(1)-(5-phospho-D-ribosyl)glycinamide(1-) | intracellular | 2.1.2.- | MetaCyc_GHQ8_527_MONOMER or MetaCyc_GHQ8_1892_MONOMER | -
R07408 | 1-pyrroline + H2O ⇌ 4-ammoniobutanal | intracellular | 1.4.3.10, 1.5.99.6, 2.6.1.82 | - | -
ATP:protein phosphotransferase | ATP + protein polypeptide chain ⇌ a phosphoprotein + ADP | intracellular | 2.7.1.13, 2.7.11.1, 2.7.11.10, 2.7.11.11, 2.7.11.12, 2.7.11.13, 2.7.11.17, 2.7.11.21, 2.7.11.22, 2.7.11.24, 2.7.11.25, 2.7.11.30, 2.7.11.8, 2.7.11.9, 2.7.12.1, 2.7.12.2 | MetaCyc_GHQ8_5586_MONOMER or MetaCyc_GHQ8_17_MONOMER or MetaCyc_GHQ8_18_MONOMER or MetaCyc_GHQ8_544_MONOMER or MetaCyc_GHQ8_788_MONOMER or MetaCyc_GHQ8_800_MONOMER or MetaCyc_GHQ8_2927_MONOMER or MetaCyc_GHQ8_3300_MONOMER or MetaCyc_GHQ8_3430_MONOMER or MetaCyc_GHQ8_4362_MONOMER or MetaCyc_GHQ8_4393_MONOMER or MetaCyc_GHQ8_4898_MONOMER or MetaCyc_GHQ8_5066_MONOMER or MetaCyc_GHQ8_5455_MONOMER | -
MNXR22368_i | 3-oxo-24-ethyl-cholest-5-ene ⇌ 3-oxo-24-ethyl-cholest-4-ene | intracellular | 5.3.3.1 | - | -
MNXR24562_i | a cis,cis-delta3,15-C34:2-[acp] ⇌ a trans-delta2-cis-delta15-C34:2-[acp] | intracellular | - | - | -
MNXR19648_i | an AP(apurinic or apyrimidinic) site created by glycosylic bond cleavage ⇌ AP site removed from DNA | intracellular | 3.1.21.2 | MetaCyc_GHQ8_981_MONOMER | -
MNXR24489_i | a cis-docos-3-enoyl-[acp] ⇌ a trans-docos-2-enoyl-[acp] | intracellular | - | - | -
MNXR61487_i | a DNA containing 6-O-methylguanine + peptidyl-cysteine ⇌ DNA (without 6-O-methylguanine) + a protein-S-methyl-L-cysteine | intracellular | 2.1.1.63 | MetaCyc_GHQ8_3908_MONOMER or MetaCyc_GHQ8_3909_MONOMER | -
MNXR63871_i | ADP + single-stranded DNA + phosphate ⇌ a supercoiled duplex DNA + ATP | intracellular | - | MetaCyc_GHQ8_5529_MONOMER or MetaCyc_GHQ8_816_MONOMER or MetaCyc_GHQ8_1412_MONOMER or MetaCyc_GHQ8_1413_MONOMER or MetaCyc_GHQ8_1418_MONOMER or MetaCyc_GHQ8_1950_MONOMER or MetaCyc_GHQ8_2524_MONOMER or MetaCyc_GHQ8_3893_MONOMER or MetaCyc_GHQ8_4375_MONOMER or MetaCyc_GHQ8_4709_MONOMER or MetaCyc_GHQ8_5326_MONOMER | -
MNXR20037_i | a cis-Δ3-decenoyl-[acp] ⇌ a trans-Δ2-decenoyl-[acp] | intracellular | 5.3.3.14 | - | -
MNXR63919_i | 3-trans,5-cis-tetradecadienoyl-CoA ⇌ 2-trans,5-cis-tetradecadienoyl-CoA | intracellular | - | - | -
MNXR24269_i | H2O + 2-trans,5-cis-tetradecadienoyl-CoA ⇌ 3-hydroxy-5-cis-tetradecenoyl-CoA | intracellular | - | MetaCyc_GHQ8_181_MONOMER or MetaCyc_GHQ8_1776_MONOMER or MetaCyc_GHQ8_1777_MONOMER or MetaCyc_GHQ8_1778_MONOMER or MetaCyc_GHQ8_1780_MONOMER or MetaCyc_GHQ8_1911_MONOMER or MetaCyc_GHQ8_2682_MONOMER or MetaCyc_GHQ8_2778_MONOMER or MetaCyc_GHQ8_3236_MONOMER or MetaCyc_GHQ8_3572_MONOMER or MetaCyc_GHQ8_3800_MONOMER or MetaCyc_GHQ8_3855_MONOMER or MetaCyc_GHQ8_4445_MONOMER | -
MNXR62032_i | (S)-methylmalonyl-CoA ⇌ (R)-methylmalonyl-CoA | intracellular | 5.1.99.1 | MetaCyc_GHQ8_3903_MONOMER | -
MNXR56429_i | H(+) + serine zwitterion + phosphate ⇌ H(+) + O-phosphonatooxyserine(2-) + H2O | intracellular | 3.1.3.3 | MetaCyc_GHQ8_5566_MONOMER or MetaCyc_GHQ8_1865_MONOMER | -
MNXR20475_i | H(+) + a kanamycin-3-phosphate + ADP ⇌ kanamycins + ATP | intracellular | 2.7.1.95 | MetaCyc_GHQ8_194_MONOMER or MetaCyc_GHQ8_1515_MONOMER or MetaCyc_GHQ8_1570_MONOMER or MetaCyc_GHQ8_1595_MONOMER or MetaCyc_GHQ8_1817_MONOMER or MetaCyc_GHQ8_1913_MONOMER or MetaCyc_GHQ8_2025_MONOMER or MetaCyc_GHQ8_2041_MONOMER or MetaCyc_GHQ8_2504_MONOMER or MetaCyc_GHQ8_2530_MONOMER or MetaCyc_GHQ8_3773_MONOMER or MetaCyc_GHQ8_5025_MONOMER | -
MNXR5372_i | H(+) + D-xylulose 5-phosphate(2-) + ADP ⇌ ATP + D-xylulose | intracellular | 2.7.1.17 | MetaCyc_GHQ8_2537_MONOMER or MetaCyc_GHQ8_2806_MONOMER | -
MNXR32942_i | aldehydo-D-xylose ⇌ D-xylulose | intracellular | 5.3.1.5 | - | -
MNXR23805_i | CoA + ATP + (3S)-3-isopropenyl-6-oxoheptanoate ⇌ (3S)-3-isopropenyl-6-oxoheptanoyl-CoA + ADP + phosphate | intracellular | - | - | -
MNXR23801_i | H(+) + (1R,4S)-1-hydroxylimonen-2-one + reduced DCPIP ⇌ (1R,2R,4S)-limonene-1,2-diol + 2,6-dichloroindophenol | intracellular | - | MetaCyc_GHQ8_3793_MONOMER | -
MNXR63918_i | H2O + 3-trans,5-cis-tetradecadienoyl-CoA ⇌ H(+) + CoA + 3-trans,5-cis-tetradecadienoate | intracellular | 3.1.2.- | MetaCyc_GHQ8_1992_MONOMER or MetaCyc_GHQ8_3018_MONOMER or MetaCyc_GHQ8_3067_MONOMER or MetaCyc_GHQ8_4904_MONOMER | -
MNXR9823_i | H2O + (4R)-limonene 1alpha,2alpha-epoxide ⇌ (1S,2S,4R)-limonene-1,2-diol | intracellular | 3.3.2.8 | MetaCyc_GHQ8_2142_MONOMER or MetaCyc_GHQ8_2771_MONOMER | -
MNXR6608_i | limonene 1,2-epoxide + H2O ⇌ limonene-1,2-diol | intracellular | 3.3.2.8 | MetaCyc_GHQ8_2142_MONOMER or MetaCyc_GHQ8_2771_MONOMER | -
MNXR21736_i | 4 H(+) + phthalate(2-) + 2,2'-disulfonyl azobenzene + 3-[(4-amino-6-chloro-1,3,5-triazin-2-yl)amino]benzenesulfonate ⇌ Reactive Blue 5 + hydrogen peroxide | intracellular | 1.11.1.19 | MetaCyc_GHQ8_582_MONOMER | -
MNXR63995_i | actinorhodin intermediate ⇌ 2 Dihydrokalafungin | intracellular | - | - | -
MNXR9339_i | H2O + adenosylcobalamin 5'-phosphate ⇌ adenosylcobalamin + phosphate | intracellular | 3.1.3.73 | - | -
MNXR63993_i | octaketide ⇌ a (1'-hydroxy-3',5'-dioxo-2'-(3''-oxobutanoyl)cyclohexyl)-3,5-dioxohexanethioate-[PKS-acp] | intracellular | 2.3.1.- | - | -
MNXR62226_i | glycolaldehyde + 2-amino-6-(hydroxymethyl)-7,8-dihydropteridin-4-ol ⇌ 7,8-dihydromonapterin | intracellular | 4.1.2.25 | MetaCyc_GHQ8_4819_MONOMER | -
MNXR8754_i | beta-D-galactose ⇌ alpha-D-galactose | intracellular | 5.1.3.3, 5.1.3.- | MetaCyc_GHQ8_473_MONOMER | -
MNXR20373_i | H(+) + alpha-D-galactose 1-phosphate(2-) + ADP ⇌ ATP + alpha-D-galactose | intracellular | 2.7.1.6 | - | -
MNXR63890_i | N-acetyl-beta-D-glucosamine + 1,6-anhydro-N-acetyl-beta-muramate ⇌ N-acetyl-β-D-glucosamine(anhydrous)-N-acetylmuramate + H2O | intracellular | 3.2.1.52 | MetaCyc_GHQ8_232_MONOMER | -
MNXR24228_i | GlcNAc-1,6-anhMurNAc-L-Ala-γ-D-Glu-DAP-D-Ala + H2O ⇌ N-acetyl-β-D-glucosamine(anhydrous)-N-acetylmuramate + L-alanyl-gamma-D-glutamyl-meso-diaminopimelate-D-alanine | intracellular | 3.5.1.28 | MetaCyc_GHQ8_4222_MONOMER | -
MNXR62415_i | H2O + an N-acetyl-D-galactosalaminyl-[glycoprotein] ⇌ Polysaccharide + N-acetyl-beta-D-galactosamine | intracellular | 3.2.1.52 | MetaCyc_GHQ8_232_MONOMER | -
MNXR23433_i | H2O + parathion-methyl ⇌ 2 H(+) + dimethylthiophosphate + 4-nitrophenolate | intracellular | 3.1.8.1 | MetaCyc_GHQ8_227_MONOMER | -
AMINOPARATHION-PHOSPHATASE-RXN | amino-parathion: C10H16NO3PS + H2O ⇌ H(+) + diethylthiophosphate + 4-aminophenol | intracellular | - | MetaCyc_GHQ8_227_MONOMER | -
R03979 | H2O + aryl dialkyl phosphate ⇌ phenol + dialkyl phosphate | intracellular | 3.1.8.1 | MetaCyc_GHQ8_227_MONOMER | -
aryl-sulfate sulfohydrolase | H(+) + phenol + sulfate ⇌ aryl sulfate + H2O | intracellular | 3.1.6.1 | MetaCyc_GHQ8_393_MONOMER or MetaCyc_GHQ8_899_MONOMER or MetaCyc_GHQ8_1032_MONOMER or MetaCyc_GHQ8_1275_MONOMER or MetaCyc_GHQ8_4006_MONOMER or MetaCyc_GHQ8_4155_MONOMER | -
MNXR24194_i | a DNA segment ⇌ a DNA segment in reverse orientation | intracellular | 5.99.1.- | MetaCyc_GHQ8_5632_MONOMER or MetaCyc_GHQ8_2161_MONOMER or MetaCyc_GHQ8_3163_MONOMER or MetaCyc_GHQ8_3192_MONOMER or MetaCyc_GHQ8_3550_MONOMER or MetaCyc_GHQ8_3853_MONOMER or MetaCyc_GHQ8_4011_MONOMER or MetaCyc_GHQ8_4208_MONOMER | -
RXN-14006 | S-methyl-5-thio-D-ribulose 1-phosphate(2-) ⇌ 1-methylthio-xylulose 5-phosphate: C6H11O7PS | intracellular | - | - | -
MNXR9565_i | H(+) + H2O + guanidine + (S)-1-pyrroline-5-carboxylate ⇌ H(+) + N(omega)-hydroxyarginine | intracellular | 1.14.11.34 | - | -
MNXR20666_i | H2O + a protein-L-tyrosine phosphate ⇌ a [protein]-L-tyrosine + phosphate | intracellular | 3.1.3.48 | MetaCyc_GHQ8_100_MONOMER or MetaCyc_GHQ8_941_MONOMER or MetaCyc_GHQ8_3376_MONOMER or MetaCyc_GHQ8_4572_MONOMER | -
MNXR19561_i | H(+) + ADP + a protein-L-tyrosine phosphate ⇌ ATP + a [protein]-L-tyrosine | intracellular | 2.7.10.1, 2.7.10.2 | MetaCyc_GHQ8_955_MONOMER | -
MNXR21669_i | H2O + 5-chloro-4-hydroxy-2-oxopentanoate ⇌ 5-chloro-5-deoxy-D-ribonate | intracellular | 4.2.1.- | MetaCyc_GHQ8_149_MONOMER | -
MNXR21666_i | H(+) + 5-chloro-5-deoxy-D-ribonate ⇌ 5-chloro-5-deoxy-D-ribono-γ-lactone + H2O | intracellular | - | - | -
MNXR49336_i | peptidylproline (ω = 180) ⇌ peptidylproline (ω = 0) | intracellular | 5.2.1.8 | MetaCyc_GHQ8_2300_MONOMER or MetaCyc_GHQ8_2301_MONOMER or MetaCyc_GHQ8_4496_MONOMER or MetaCyc_GHQ8_12_MONOMER | -
MNXR61689_i | H2O + chitin ⇌ chitodextrin | intracellular | 3.2.1.14 | MetaCyc_GHQ8_3384_MONOMER | -
MNXR62643_i | H2O + chitodextrin ⇌ N,N'-diacetylchitobiose | intracellular | 3.2.1.14 | MetaCyc_GHQ8_3384_MONOMER | -
MNXR62645_i | H2O + beta-D-GlcpNAc-(1->4)-beta-D-GlcpNAc-(1->4)-beta-D-GlcpNAc ⇌ N-acetyl-D-glucosamine + N,N'-diacetylchitobiose | intracellular | 3.2.1.52 | MetaCyc_GHQ8_232_MONOMER | -
MNXR62644_i | H2O + chitodextrin ⇌ beta-D-GlcpNAc-(1->4)-beta-D-GlcpNAc-(1->4)-beta-D-GlcpNAc | intracellular | 3.2.1.14 | MetaCyc_GHQ8_3384_MONOMER | -
MNXR61653_i | H2O + a tRNA precursor ⇌ mature tRNA + a single-stranded oligoribonucleotide | intracellular | 3.1.26.11 | MetaCyc_GHQ8_3538_MONOMER | -
MNXR2316_i | (6R)-5,10-methenyltetrahydrofolate + ADP + phosphate ⇌ (6S)-5-formyltetrahydrofolate(2-) + ATP | intracellular | 6.3.3.2 | MetaCyc_GHQ8_4336_MONOMER | -
MNXR22310_i | cholest-4-en-3-one ⇌ cholest-5-en-3-one | intracellular | 5.3.3.1 | MetaCyc_GHQ8_4151_MONOMER | -
MNXR11325_i | H(+) + GMP(3-) + adenosylcobalamin 5'-phosphate ⇌ adenosylcobinamide-GDP + alpha-ribazole 5'-phosphate(2-) | intracellular | 2.7.8.26 | MetaCyc_GHQ8_3334_MONOMER | -
MNXR24096_i | H(+) + 3-isopropenyl-6-oxoheptanoate ⇌ 7-hydroxy-4-isopropenyl-7-methyloxepan-2-one | intracellular | 1.14.13.105 | - | -
MNXR61838_i | ATP + double-stranded DNA ⇌ a negatively supercoiled DNA + ADP + phosphate | intracellular | 5.99.1.3 | MetaCyc_GHQ8_5403_MONOMER or MetaCyc_GHQ8_6_MONOMER or MetaCyc_GHQ8_7_MONOMER or MetaCyc_GHQ8_5402_MONOMER | -
MNXR20040_i | a negatively supercoiled DNA ⇌ a relaxed DNA | intracellular | 5.99.1.2 | MetaCyc_GHQ8_5403_MONOMER or MetaCyc_GHQ8_4849_MONOMER | -
MNXR63002_i | 2-Hydroxy-2,4-pentadienoate ⇌ (3Z)-2-oxopent-3-enoate | intracellular | - | - | -
MNXR24139_i | an AP(apurinic or apyrimidinic) site created by glycosylic bond cleavage ⇌ a damaged DNA (purine or pyrimidine) | intracellular | 3.2.2.23 | MetaCyc_GHQ8_3632_MONOMER or MetaCyc_GHQ8_1274_MONOMER or MetaCyc_GHQ8_1964_MONOMER or MetaCyc_GHQ8_4381_MONOMER | -
MNXR24138_i | a DNA containing a apyrimidinic site ⇌ a damaged DNA pyrimidine | intracellular | 4.2.99.18 | MetaCyc_GHQ8_4869_MONOMER or MetaCyc_GHQ8_1220_MONOMER | -
MNXR20028_i | a 3'-terminal unsaturated sugar + a 5'-phosphopolynucleotide ⇌ a DNA containing abasic site | intracellular | 4.2.99.18 | MetaCyc_GHQ8_4869_MONOMER or MetaCyc_GHQ8_1220_MONOMER | -
trans,octacis-decaprenylphospho-beta-D-ribofuranose:FAD 2-oxidoreductase | H(+) + trans,octacis-decaprenylphospho-beta-D-erythro-pentofuranosid-2-ulose + FADH2 ⇌ H(+) + trans,octacis-decaprenylphospho-beta-D-ribofuranose + FAD | intracellular | 1.1.98.3 | MetaCyc_GHQ8_5059_MONOMER | -
MNXR20312_i | a protein with oxidized disulfide bonds ⇌ a protein with reduced sulfide groups | intracellular | - | MetaCyc_GHQ8_1478_MONOMER or MetaCyc_GHQ8_1489_MONOMER or MetaCyc_GHQ8_3637_MONOMER | -
cutin hydrolase | H2O + cutins ⇌ a cutin monomer | intracellular | 3.1.1.74 | MetaCyc_GHQ8_997_MONOMER or MetaCyc_GHQ8_1125_MONOMER | -
MNXR48354_i | a tRNA pseudouridine38-40 ⇌ a tRNA uridine38-40 | intracellular | 5.4.99.12 | MetaCyc_GHQ8_1124_MONOMER | -
MNXR24324_i | AMP + RNase II substrate with no poly-A tail ⇌ RNase II poly-A substrate mRNA | intracellular | 3.1.13.1 | MetaCyc_GHQ8_3583_MONOMER | -
MNXR19297_i | H(+) + an oxidized factor F420 + 5,10-methylenetetrahydromethanopterin(3-) ⇌ a reduced cofactor F420 + 5,10-(methanylylidene)tetrahydromethanopterin(2-) | intracellular | 1.5.99.9 | - | -
MNXR54908_i | H(+) + (S)-lactate + GTP ⇌ H(+) + (2S)-2-phospholactate + GDP(2-) | intracellular | - | - | -
MNXR61591_i | H(+) + a dolichyl phosphate + GDP-alpha-D-mannose ⇌ GDP(2-) + a dolichyl β-D-mannosyl phosphate | intracellular | 2.4.1.83 | MetaCyc_GHQ8_2521_MONOMER | -
MNXR63988_i | H2O + dGDP + an oxidized NrdH glutaredoxin-like protein ⇌ GDP(2-) + a reduced NrdH glutaredoxin-like protein | intracellular | 1.17.4.- | - | -
MNXR62119_i | CDP + an oxidized NrdH glutaredoxin-like protein ⇌ H2O + dCDP + a reduced NrdH glutaredoxin-like protein | intracellular | 1.17.4.- | - | -
MNXR63986_i | UDP + a reduced NrdH glutaredoxin-like protein ⇌ H2O + dUDP + an oxidized NrdH glutaredoxin-like protein | intracellular | 1.17.4.- | - | -
MNXR63987_i | H2O + dADP + an oxidized NrdH glutaredoxin-like protein ⇌ ADP + a reduced NrdH glutaredoxin-like protein | intracellular | 1.17.4.- | - | -
MNXR62520_i | H(+) + 2-O-(alpha-D-glucopyranosyl)-3-O-phospho-D-glycerate + GDP-alpha-D-mannose ⇌ H(+) + GDP(2-) + 2-[2-O-(α-D-mannopyranosyl)-α-D-glucopyranosyl]-3-phospho-D-glycerate | intracellular | 2.4.1.270 | - | -
MNXR37496_i | H2O + 2-[2-O-(α-D-mannopyranosyl)-α-D-glucopyranosyl]-3-phospho-D-glycerate ⇌ 2-[2-O-(α-D-mannopyranosyl)-α-D-glucopyranosyl]-D-glycerate + phosphate | intracellular | 3.1.3.- | - | -
RXN-14063 | adenosylcobinamide + GTP ⇌ adenosylcobinamide phosphate(1-) + GDP(2-) + H(+) | intracellular | - | - | -
MNXR61609_i | H(+) + a purine diphosphate + adenosylcobinamide phosphate(1-) ⇌ a purine triphosphate + adenosylcobinamide | intracellular | 2.7.1.156 | MetaCyc_GHQ8_3332_MONOMER | -
MNXR61842_i | H(+) + adenosylcobinamide + ADP + phosphate ⇌ 1-amino-propan-2-ol + ATP + adenosylcobyrate | intracellular | 6.3.1.10 | MetaCyc_GHQ8_3378_MONOMER | -
MNXR55552_i | H(+) + guanosine 3',5'-bis(diphosphate) + AMP ⇌ ATP + GDP(2-) | intracellular | 2.7.6.5 | MetaCyc_GHQ8_2298_MONOMER | -
MNXR61585_i | H(+) + 1-phosphatidyl-myo-inositol 2-mannose + GDP(2-) ⇌ a 1-phosphatidyl-1D-myo-inositol + GDP-alpha-D-mannose | intracellular | 2.4.1.57 | MetaCyc_GHQ8_2264_MONOMER | -
MNXR62606_i | H2O + Asn-tRNA(Asn) ⇌ 2 H(+) + L-asparagine zwitterion + tRNA(Asn) | intracellular | 3.1.1.29 | MetaCyc_GHQ8_4298_MONOMER | -
MNXR61873_i | H2O + N-substituted aminoacyl-tRNA ⇌ an N-substituted amino acid + polynucleotide | intracellular | 3.1.1.29 | MetaCyc_GHQ8_4298_MONOMER | -
MNXR19655_i | DNA combined with exogenous DNA to form a recombinational junction ⇌ resolution of recombinational junction formation of two intact strands | intracellular | 3.1.22.4 | MetaCyc_GHQ8_2283_MONOMER or MetaCyc_GHQ8_2285_MONOMER | -
MNXR1986_i | H2O + myristoyl-CoA(4-) ⇌ H(+) + CoA + myristate | intracellular | 3.1.2.2, 3.1.2.20 | MetaCyc_GHQ8_2267_MONOMER | -
MNXR63859_i | double-stranded DNA ⇌ a 5'-phosphooligonucleotide | intracellular | 3.1.11.5 | MetaCyc_GHQ8_1440_MONOMER or MetaCyc_GHQ8_903_MONOMER or MetaCyc_GHQ8_906_MONOMER or MetaCyc_GHQ8_907_MONOMER | -
MNXR1984_i | H2O + decanoyl-CoA ⇌ H(+) + caprate + CoA | intracellular | 3.1.2.2, 3.1.2.20 | - | -
MNXR1985_i | H2O + lauroyl-CoA(4-) ⇌ H(+) + CoA + laurate | intracellular | 2.3.1.16, 3.1.2.2, 3.1.2.20 | - | -
MNXR63873_i | single-stranded DNA ⇌ a short RNA Segment | intracellular | 2.7.7.- | MetaCyc_GHQ8_3474_MONOMER | -
MNXR19906_i | cleaved repressor LexA ⇌ repressor LexA | intracellular | 3.4.21.88 | MetaCyc_GHQ8_2182_MONOMER | -
MNXR10776_i | H(+) + butyrate + 1,2-dibutyrin ⇌ tributyrin + H2O | intracellular | 3.1.1.13, 3.1.1.2, 3.1.1.3 | MetaCyc_GHQ8_427_MONOMER or MetaCyc_GHQ8_1347_MONOMER or MetaCyc_GHQ8_3096_MONOMER | -
beta-Lactamhydrolase | beta-lactam + H2O ⇌ a substituted β-amino acid | intracellular | 3.5.2.6 | MetaCyc_GHQ8_2379_MONOMER or MetaCyc_GHQ8_3146_MONOMER or MetaCyc_GHQ8_3271_MONOMER or MetaCyc_GHQ8_3407_MONOMER or MetaCyc_GHQ8_3629_MONOMER or MetaCyc_GHQ8_5243_MONOMER or MetaCyc_GHQ8_2116_MONOMER | -
MNXR37688_i | ADP + phosphate + 4-(2'-carboxyphenyl)-4-oxobutyryl-CoA ⇌ CoA + 2-succinatobenzoate + ATP | intracellular | 6.2.1.26 | MetaCyc_GHQ8_3232_MONOMER or MetaCyc_GHQ8_731_MONOMER | -
RXN-13908 | 10-formyltetrahydrofolate-4a-carbinolamine: C20H21N7O8 ⇌ q-10-formyldihydrofolate: C20H19N7O7 + H2O | intracellular | - | MetaCyc_GHQ8_4086_MONOMER | -
MNXR62102_i | ATP + cob(I)yrinate a,c-diamide ⇌ adenosylcob(III)yrinate a,c-diamide + triphosphate(4-) | intracellular | 2.5.1.17 | MetaCyc_GHQ8_3914_MONOMER or MetaCyc_GHQ8_2086_MONOMER | -
BIOMASS_REACTION | glycine + L-tyrosine zwitterion + L-aspartate(1-) + L-lysinium(1+) + L-threonine zwitterion + L-isoleucine zwitterion + L-leucine zwitterion + L-valine zwitterion + L-argininium(1+) + L-asparagine zwitterion + glutamate(1-) + L-glutamine zwitterion + L-proline + L-histidine zwitterion + L-alanine zwitterion + L-serine + L-cysteine zwitterion + L-methionine zwitterion + L-phenylalanine + L-tryptophan zwitterion + AMP + GMP(3-) + CMP + UMP(2-) + dAMP + dGMP(2-) + dCMP(2-) + dTMP + glycogen + ATP → ADP + phosphate + biomass | biomass | - | - | -
MNXR24448_i | arabinogalactan-trans-keto-mycolate + alpha,alpha-trehalose ⇌ a mycobacterial arabinogalactan + trehalose-trans-keto-mono-mycolate | intracellular | 2.3.1.- | MetaCyc_GHQ8_5074_MONOMER | -
MNXR24447_i | arabinogalactan-cis-keto-mycolate + alpha,alpha-trehalose ⇌ a mycobacterial arabinogalactan + trehalose-cis-keto-mono-mycolate | intracellular | 2.3.1.- | MetaCyc_GHQ8_5074_MONOMER | -
MNXR24446_i | arabinogalactan-trans-methoxy-mycolate + alpha,alpha-trehalose ⇌ a mycobacterial arabinogalactan + trehalose-trans-methoxy-mono-mycolate | intracellular | 2.3.1.- | MetaCyc_GHQ8_5074_MONOMER | -
MNXR24445_i | arabinogalactan-cis-methoxy-mycolate + alpha,alpha-trehalose ⇌ a mycobacterial arabinogalactan + trehalose-cis-methoxy-mono-mycolate | intracellular | 2.3.1.- | MetaCyc_GHQ8_5074_MONOMER | -
MNXR24444_i | alpha,alpha'-trehalose 6-mycolate + a mycobacterial arabinogalactan ⇌ mycolyl-arabinogalactan-peptidoglycan complex + alpha,alpha-trehalose | intracellular | 2.3.1.- | MetaCyc_GHQ8_5074_MONOMER | -
MNXR24423_i | alpha,alpha-trehalose + trehalose-trans-keto-di-mycolate ⇌ 2 trehalose-trans-keto-mono-mycolate | intracellular | 2.3.1.- | MetaCyc_GHQ8_5074_MONOMER | -
MNXR24422_i | alpha,alpha-trehalose + trehalose-cis-keto-di-mycolate ⇌ 2 trehalose-cis-keto-mono-mycolate | intracellular | 2.3.1.- | MetaCyc_GHQ8_5074_MONOMER | -
MNXR24421_i | alpha,alpha-trehalose + trehalose-trans-methoxy-di-mycolate ⇌ 2 trehalose-trans-methoxy-mono-mycolate | intracellular | 2.3.1.- | MetaCyc_GHQ8_5074_MONOMER | -
MNXR24420_i | alpha,alpha-trehalose + trehalose-cis-methoxy-di-mycolate ⇌ 2 trehalose-cis-methoxy-mono-mycolate | intracellular | 2.3.1.- | MetaCyc_GHQ8_5074_MONOMER | -
alpha,alpha'-trehalose-6-mycolate:alpha,alpha'-trehalose-6-mycolate 6'-mycolyltransferase | alpha,alpha-trehalose + alpha,alpha'-trehalose 6,6'-bismycolate ⇌ 2 alpha,alpha'-trehalose 6-mycolate | intracellular | 2.3.1.122 | MetaCyc_GHQ8_5074_MONOMER | -
MNXR24432_i | alpha,alpha'-trehalose 6-mycolate + phosphate ⇌ 6-O-mycolyl-trehalose-6-phosphate + H2O | intracellular | 3.1.3.12 | - | -
MNXR20651_i | ATP + long chain polyphosphate ⇌ long chain polyphosphate + ADP | intracellular | 2.7.4.1 | MetaCyc_GHQ8_1939_MONOMER | -
MNXR19557_i | beta-D-glucose + long chain polyphosphate ⇌ beta-D-glucose 6-phosphate(2-) + long chain polyphosphate | intracellular | 2.7.1.63 | MetaCyc_GHQ8_2200_MONOMER | -
MNXR19827_i | polypeptide ⇌ 2 polypeptide | intracellular | 3.4.11.-, 3.4.11.2, 3.4.21.- | MetaCyc_GHQ8_3639_MONOMER | -